Aromatic Compounds Degradation, Gallic acid Metabolism in an organism or community that the file does not name
Subsystem of 1208 (emmaatlls/git_repository_emma), a genome-scale metabolic model of an organism or community that the file does not name. It holds 4 reactions and 3 genes.
The model file names no subsystems; reactions are grouped by the subsystem or pathway that their identifiers have in BiGG, VMH, KEGG or MetaCyc, so a group may be only a fragment of its pathway.

- Gallic acid + O2 => 2 H+ + 4-oxalomesaconate (keto form) in the cytosol. Gallic acid dioxygenase, encoded by GJPKOK_04034.
- 4-oxalomesaconate (keto form) <=> 4-Carboxy-2-hydroxyhexa-2,4-dienedioate in the cytosol. 4 oxalmesaconate isomerase (EC 5.3.3.10), encoded by GJPKOK_02278.
- H2O + 4-Carboxy-2-hydroxyhexa-2,4-dienedioate => 4-oxalcitromalate in the cytosol. 4 oxalmesaconate hydratase (EC 4.2.1.80), no gene assigned.
- 4-oxalcitromalate => Oxaloacetate + Pyruvate in the cytosol. 4 oxalcitromalate aldolase (EC 4.1.3.17), encoded by GJPKOK_04036.